Cardiolipin Biosynthesis CL(18:1(11Z)/16:0/20:4(5Z,8Z,11Z,14Z)/18:1(11Z)) (SMP0069899, PW070913)

Organism: Mus musculus
Category: Metabolite Pathway / Metabolic
Propagated by homology from SMP0028441

Summary
Cardiolipin (CL) is an important component of the inner mitochondrial membrane where it constitutes about 20% of the total lipid composition. It is essential for the optimal function of numerous enzymes that are involved in mitochondrial energy metabolism (Wikipedia). Cardiolipin biosynthesis occurs mainly in the mitochondria, but there also exists an alternative synthesis route for CDP-diacylglycerol that takes place in the endoplasmic reticulum. This second route may supplement this pathway. All membrane-localized enzymes are coloured dark green in the image. First, dihydroxyacetone phosphate (or glycerone phosphate) from glycolysis is used by the cytosolic enzyme glycerol-3-phosphate dehydrogenase [NAD(+)] to synthesize sn-glycerol 3-phosphate. Second, the mitochondrial outer membrane enzyme glycerol-3-phosphate acyltransferase esterifies an acyl-group to the sn-1 position of sn-glycerol 3-phosphate to form 1-acyl-sn-glycerol 3-phosphate (lysophosphatidic acid or LPA). Third, the enzyme 1-acyl-sn-glycerol-3-phosphate acyltransferase converts LPA into phosphatidic acid (PA or 1,2-diacyl-sn-glycerol 3-phosphate) by esterifying an acyl-group to the sn-2 position of the glycerol backbone. PA is then transferred to the inner mitochondrial membrane to continue cardiolipin synthesis. Fourth, magnesium-dependent phosphatidate cytidylyltransferase catalyzes the conversion of PA into CDP-diacylglycerol. Fifth, CDP-diacylglycerol--glycerol-3-phosphate 3-phosphatidyltransferase synthesizes phosphatidylglycerophosphate (PGP). Sixth, phosphatidylglycerophosphatase and protein-tyrosine phosphatase dephosphorylates PGP to form phosphatidylglycerol (PG). Last, cardiolipin synthase catalyzes the synthesis of cardiolipin by transferring a phosphatidyl group from a second CDP-diacylglycerol to PG. It requires a divalent metal cation cofactor.

Proteins
Glycerol-3-phosphate acyltransferase 1, mitochondrial (Gpam, Q61586); Phosphatidylglycerophosphatase and protein-tyrosine phosphatase 1 (Ptpmt1, Q66GT5); CDP-diacylglycerol--glycerol-3-phosphate 3-phosphatidyltransferase, mitochondrial (Pgs1, Q8BHF7); Phosphatidate cytidylyltransferase 2 (Cds2, Q99L43); 1-acyl-sn-glycerol-3-phosphate acyltransferase epsilon (Agpat5, Q9D1E8); Cardiolipin synthase (CMP-forming) (Crls1, Q80ZM8); Glycerol-3-phosphate dehydrogenase [NAD(+)], cytoplasmic (Gpd1, P13707)

Metabolites
CDP-DG(18:1(11Z)/16:0); CDP-DG(20:4(5Z,8Z,11Z,14Z)/18:1(11Z)); CL(18:1(11Z)/16:0/20:4(5Z,8Z,11Z,14Z)/18:1(11Z)); Coenzyme A; Cytidine monophosphate; Cytidine triphosphate; Dihydroxyacetone phosphate; Glycerol 3-phosphate; Hydrogen Ion; LPA(18:1(11Z)/0:0); NAD; NADH; PA(18:1(11Z)/16:0); PG(18:1(11Z)/16:0); PGP(18:1(11Z)/16:0); Palmityl-CoA; Phosphate; Pyrophosphate; Water; cis-Vaccenoyl-CoA

Reactions
1. NADH + Dihydroxyacetone phosphate + Hydrogen Ion => NAD + Glycerol 3-phosphate; catalysed by Glycerol-3-phosphate dehydrogenase [NAD(+)], cytoplasmic (Gpd1)
2. Glycerol 3-phosphate + cis-Vaccenoyl-CoA => Coenzyme A + LPA(18:1(11Z)/0:0); catalysed by Glycerol-3-phosphate acyltransferase 1, mitochondrial (Gpam)
3. Palmityl-CoA + LPA(18:1(11Z)/0:0) => Coenzyme A + PA(18:1(11Z)/16:0); catalysed by 1-acyl-sn-glycerol-3-phosphate acyltransferase epsilon (Agpat5)
4. Transport: PA(18:1(11Z)/16:0) [Mitochondrial Outer Membrane] => PA(18:1(11Z)/16:0) [Mitochondrial Inner Membrane]
5. Cytidine triphosphate + PA(18:1(11Z)/16:0) => CDP-DG(18:1(11Z)/16:0) + Pyrophosphate; catalysed by Phosphatidate cytidylyltransferase 2 (Cds2); EC 2.7.7.41
6. CDP-DG(18:1(11Z)/16:0) + Glycerol 3-phosphate => Cytidine monophosphate + PGP(18:1(11Z)/16:0); catalysed by CDP-diacylglycerol--glycerol-3-phosphate 3-phosphatidyltransferase, mitochondrial (Pgs1); EC 2.7.8.5
7. Water + PGP(18:1(11Z)/16:0) => PG(18:1(11Z)/16:0) + Phosphate; catalysed by Phosphatidylglycerophosphatase and protein-tyrosine phosphatase 1 (Ptpmt1)
8. PG(18:1(11Z)/16:0) + CDP-DG(20:4(5Z,8Z,11Z,14Z)/18:1(11Z)) => Cytidine monophosphate + CL(18:1(11Z)/16:0/20:4(5Z,8Z,11Z,14Z)/18:1(11Z)); catalysed by Cardiolipin synthase (CMP-forming) (Crls1)

Linked pathways
Glycolysis via Dihydroxyacetone phosphate

References
PMID 22409430